One subsystem of GCA_013393365.1 (dienerlab/2026_strain_course), a genome-scale metabolic model of an organism or community that the file does not name: 5 reactions and 2 genes.

- Glucose-1-phosphate <-> D-glucose-6-phosphate in the cytosol. alpha-D-Glucose 1-phosphate 1,6-phosphomutase (EC 5.4.2.2), encoded by AP022321_1_1503.
- Ribose 1-phosphate <-> ribose-5-phosphate in the cytosol. D-Ribose 1,5-phosphomutase (EC 5.4.2.2), encoded by AP022321_1_1040 or AP022321_1_1503.
- alpha-D-Hexose 1-phosphate <-> alpha-D-Hexose 6-phosphate in the cytosol. alpha-D-Hexose 1-phosphate 1,6-phosphomutase (EC 5.4.2.2), encoded by AP022321_1_1503.
- Glucose-1-phosphate <-> beta-D-Glucose 6-phosphate in the cytosol. alpha-D-glucose 1,6-phosphomutase (EC 5.4.2.2), encoded by AP022321_1_1503.
- Ribose 1-phosphate <-> alpha-D-Ribose 5-phosphate in the cytosol. D-Ribose 1,5-phosphomutase (EC 5.4.2.2), encoded by AP022321_1_1040 or AP022321_1_1503.

Genes: AP022321_1_1503, AP022321_1_1040

Subsystem: streptomycin biosynthesis